One subsystem of AGORA2 Bacillus cereus VD142, a genome-scale metabolic model of Bacillus cereus VD142, version 2.01: 4 reactions and 4 genes.

reaction | equation | compartment | EC | gene rule | PMID
(R)-reticuline:NADP+ oxidoreductase | 1,2-Dehydroreticulinium + NADPH <=> NADP+ + (R)-Reticuline | cytosol | - | IC3_RS08315 | -
S-Adenosyl-L-methionine:unsaturated-phospholipid methyltransferase | S-Adenosyl-L-methionine + Phospholipid olefinic fatty acid <=> S-Adenosyl-L-homocysteine + H+ + Phospholipid methylene fatty acid | cytosol | - | IC3_RS03640 | -
S-Adenosyl-L-methionine: Avermectin B2a aglycone methyltransferase | Avermectin B2a aglycone + S-Adenosyl-L-methionine <=> S-Adenosyl-L-homocysteine + Avermectin A2a aglycone + H+ | cytosol | - | WP_002086953.1 or IC3_RS02150 | -
S-adenosyl-L-homocysteine:Norgalanthamine N-methyltransferase | S-Adenosyl-L-methionine + Epinorgalanthamine <=> S-Adenosyl-L-homocysteine + Galanthamine + H+ | cytosol | - | WP_002086953.1 or IC3_RS02150 | -

Subsystem: Isoquinoline alkaloid biosynthesis